# Degradation of aromatic compounds - Roseomonas fluvialis
KEGG pathway rfl01220
Organism: Roseomonas fluvialis (Prokaryotes > Bacteria > Alphaproteobacteria > Roseomonas)
Projected from a reference pathway through KEGG orthologs, so not all of it need apply to this organism.
Only part of this genome's gene assignments is listed here.
Class: Pathway map

Reactions:
Catechol => 2-Hydroxymuconate semialdehyde. Catechol + Oxygen <=> 2-Hydroxymuconate semialdehyde (R00816, EC 1.13.11.2). Catalysed by catechol 2,3-dioxygenase: Rmf_14410.
2-Hydroxy-2,4-pentadienoate => 4-Hydroxy-2-oxopentanoate. 2-Hydroxy-2,4-pentadienoate + H2O <=> 4-Hydroxy-2-oxopentanoate (R02601, EC 4.2.1.80). Catalysed by 2-keto-4-pentenoate hydratase: Rmf_35610.
4-Methylcatechol => 2-Hydroxy-5-methyl-cis,cis-muconic semialdehyde. 4-Methylcatechol + Oxygen <=> 2-Hydroxy-5-methyl-cis,cis-muconic semialdehyde (R05295, EC 1.13.11.2). Catalysed by catechol 2,3-dioxygenase: Rmf_14410.
3,4-Dihydroxybenzoate => 3-Carboxy-cis,cis-muconate. 3,4-Dihydroxybenzoate + Oxygen <=> 3-Carboxy-cis,cis-muconate (R01631, EC 1.13.11.3). Catalysed by protocatechuate 3,4-dioxygenase, alpha subunit: pcaG_1 (Rmf_06270), pcaG_2 (Rmf_43860); protocatechuate 3,4-dioxygenase, beta subunit: pcaH_1 (Rmf_06280), pcxB (Rmf_20030), pcaH_2 (Rmf_43850).
3-Carboxy-cis,cis-muconate => 2-Carboxy-2,5-dihydro-5-oxofuran-2-acetate. 2-Carboxy-2,5-dihydro-5-oxofuran-2-acetate <=> 3-Carboxy-cis,cis-muconate (R03307, EC 5.5.1.2). Catalysed by 3-carboxy-cis,cis-muconate cycloisomerase: pcaB (Rmf_30490).
2-Carboxy-2,5-dihydro-5-oxofuran-2-acetate => 2-Oxo-2,3-dihydrofuran-5-acetate. 2-Carboxy-2,5-dihydro-5-oxofuran-2-acetate <=> 2-Oxo-2,3-dihydrofuran-5-acetate + CO2 (R03470, EC 4.1.1.44). Catalysed by 4-carboxymuconolactone decarboxylase: Rmf_02800, Rmf_17360, Rmf_26860, Rmf_33630, Rmf_51550.
4-Hydroxybenzoate => 3,4-Dihydroxybenzoate. 4-Hydroxybenzoate + Oxygen + NADPH + H+ <=> 3,4-Dihydroxybenzoate + NADP+ + H2O (R01298, EC 1.14.13.2). Catalysed by p-hydroxybenzoate 3-monooxygenase: pobA (Rmf_20510).
2,3-Dihydroxytoluene => 2-Hydroxy-6-keto-2,4-heptadienoate. 2,3-Dihydroxytoluene + Oxygen <=> 2-Hydroxy-6-keto-2,4-heptadienoate (R04089, EC 1.13.11.2). Catalysed by catechol 2,3-dioxygenase: Rmf_14410.
epsilon-Caprolactone => 6-Hydroxyhexanoic acid. epsilon-Caprolactone + H2O <=> 6-Hydroxyhexanoic acid (R03751, EC 3.1.1.17). Catalysed by gluconolactonase: Rmf_45900.
3-Vinylcatechol => 2-Hydroxy-6-oxoocta-2,4,7-trienoate. 3-Vinylcatechol + Oxygen <=> 2-Hydroxy-6-oxoocta-2,4,7-trienoate (R05404, EC 1.13.11.2). Catalysed by catechol 2,3-dioxygenase: Rmf_14410.
2,4-Dichlorophenoxyacetate => 2,4-Dichlorophenol. 2,4-Dichlorophenoxyacetate + 2-Oxoglutarate + Oxygen <=> 2,4-Dichlorophenol + Glyoxylate + Succinate + CO2 (R05419, EC 1.14.11.-). Catalysed by 2,4-dichlorophenoxyacetate dioxygenase: tfdA_1 (Rmf_16830), tfdA_2 (Rmf_37370).
4-Chlorophenoxyacetate => 4-Chlorophenol. 4-Chlorophenoxyacetate + 2-Oxoglutarate + Oxygen <=> 4-Chlorophenol + Glyoxylate + Succinate + CO2 (R05493, EC 1.14.11.-). Catalysed by 2,4-dichlorophenoxyacetate dioxygenase: tfdA_1, tfdA_2.
1-Hydroxymethylnaphthalene => 1-Naphthaldehyde. 1-Hydroxymethylnaphthalene + NAD+ <=> 1-Naphthaldehyde + NADH + H+ (R06917, EC 1.1.1.1). Catalysed by S-(hydroxymethyl)glutathione dehydrogenase / alcohol dehydrogenase: adhC2 (Rmf_30470); alcohol dehydrogenase, propanol-preferring: Rmf_24240.
(2-Naphthyl)methanol => 2-Naphthaldehyde. (2-Naphthyl)methanol + NAD+ <=> 2-Naphthaldehyde + NADH + H+ (R06927, EC 1.1.1.1). Catalysed by S-(hydroxymethyl)glutathione dehydrogenase / alcohol dehydrogenase: adhC2; alcohol dehydrogenase, propanol-preferring: Rmf_24240.
